Shewanella_woodyi_ATCC_51908_SEED_model (yw595/SEED): Polyamine Metabolism
Organism: Shewanella woodyi ATCC 51908
5 reactions and 5 genes.

1. L-Arginine carboxy-lyase (rxn00405), EC 4.1.1.19
   L-Arginine + H+ → CO2 + Agmatine  (cytosol)
   Genes: peg.2122

2. Agmatine amidinohydrolase (rxn00858), EC 3.5.3.11
   H2O + Agmatine ⇌ Urea + Putrescine  (cytosol)
   Genes: peg.2124

3. S-Adenosylmethioninamine:putrescine 3-aminopropyltransferase (rxn01406), EC 2.5.1.16
   Putrescine + S-Adenosylmethioninamine ⇌ H+ + 5-Methylthioadenosine + Spermidine  (cytosol)
   Genes: peg.746

4. Methylthioadenosine methylthioribohydrolase (rxn01021), EC 3.2.2.9
   H2O + 5-Methylthioadenosine ⇌ Adenine + 5-Methylthio-D-ribose  (cytosol)
   Genes: peg.1259

5. S-Adenosyl-L-methionine carboxy-lyase (rxn00127), EC 4.1.1.50
   S-Adenosyl-L-methionine + H+ → CO2 + S-Adenosylmethioninamine  (cytosol)
   Genes: peg.2123